Fatty acid synthesis in Prevotella salivae DSM 15606
Subsystem of AGORA 1.03 Prevotella salivae DSM 15606, a genome-scale metabolic model of Prevotella salivae DSM 15606. It holds 117 reactions and 16 genes.

- 2-methylpropionyl-ACP,isobutyryl-ACP + H+ + Malonyl-[acyl-carrier protein] -> 4-methyl-3-oxo-pentanoyl-ACP + acyl carrier protein + CO2 in the cytosol. 2-methylpropionyl-ACPmalonyl-[acyl-carrier-protein] C-acyltransferase (decarboxylating), encoded by (888832.3.peg.1331 and 888832.3.peg.1891) or (888832.3.peg.1331 and 888832.3.peg.438) or (888832.3.peg.1331 and 888832.3.peg.834) or (888832.3.peg.1891 and 888832.3.peg.450) or (888832.3.peg.438 and 888832.3.peg.450) or (888832.3.peg.450 and 888832.3.peg.834).
- 4-methyl-3-oxo-pentanoyl-ACP + H+ + NADPH <-> 4-methyl-3-hydroxy-pentanoyl-ACP + NADP+ in the cytosol. 4-methyl-3-oxo-pentanoyl-ACPNADP+ oxidoreductase, encoded by 888832.3.peg.1882 or 888832.3.peg.2673 or 888832.3.peg.439.
- 4-methyl-3-hydroxy-pentanoyl-ACP -> 4-methyl-trans-pent-2-enoyl-ACP + H2O in the cytosol. 4-methyl-3-hydroxy-pentanoyl-ACP hydro-lyase, encoded by 888832.3.peg.2239.
- 4-methyl-trans-pent-2-enoyl-ACP + H+ + NADH -> 4-methyl-pentanoyl-ACP + NAD+ in the cytosol. 4-methyl-trans-pent-2-enoyl-ACPNAD+ oxidoreductase (A-specific), encoded by 888832.3.peg.1459.
- 4-methyl-pentanoyl-ACP + H+ + Malonyl-[acyl-carrier protein] -> 6-methyl-3-oxo-heptanoyl-ACP + acyl carrier protein + CO2 in the cytosol. 4-methyl-pentanoyl-ACPmalonyl-[acyl-carrier-protein] C-acyltransferase (decarboxylating), encoded by (888832.3.peg.1331 and 888832.3.peg.1891) or (888832.3.peg.1331 and 888832.3.peg.438) or (888832.3.peg.1331 and 888832.3.peg.834) or (888832.3.peg.1891 and 888832.3.peg.450) or (888832.3.peg.438 and 888832.3.peg.450) or (888832.3.peg.450 and 888832.3.peg.834).
- 6-methyl-3-oxo-heptanoyl-ACP + H+ + NADPH <-> 6-methyl-3-hydroxy-heptanoyl-ACP + NADP+ in the cytosol. 6-methyl-3-oxo-heptanoyl-ACPNADP+ oxidoreductase, encoded by 888832.3.peg.1882 or 888832.3.peg.2673 or 888832.3.peg.439.
- 6-methyl-3-hydroxy-heptanoyl-ACP -> 6-methyl-trans-hept-2-enoyl-ACP + H2O in the cytosol. 6-methyl-3-hydroxy-heptanoyl-ACP hydro-lyase, encoded by 888832.3.peg.2239.
- 6-methyl-trans-hept-2-enoyl-ACP + H+ + NADH -> 6-methyl-heptanoyl-ACP + NAD+ in the cytosol. 6-methyl-trans-hept-2-enoyl-ACPNAD+ oxidoreductase (A-specific), encoded by 888832.3.peg.1459.
- 6-methyl-heptanoyl-ACP + H+ + Malonyl-[acyl-carrier protein] -> 8-methyl-3-oxo-nonanoyl-ACP + acyl carrier protein + CO2 in the cytosol. 6-methyl-heptanoyl-ACPmalonyl-[acyl-carrier-protein] C-acyltransferase (decarboxylating), encoded by (888832.3.peg.1331 and 888832.3.peg.1891) or (888832.3.peg.1331 and 888832.3.peg.438) or (888832.3.peg.1331 and 888832.3.peg.834) or (888832.3.peg.1891 and 888832.3.peg.450) or (888832.3.peg.438 and 888832.3.peg.450) or (888832.3.peg.450 and 888832.3.peg.834).
- 8-methyl-3-oxo-nonanoyl-ACP + H+ + NADPH <-> 8-methyl-3-hydroxy-nonanoyl-ACP + NADP+ in the cytosol. 8-methyl-3-oxo-nonanoyl-ACPNADP+ oxidoreductase, encoded by 888832.3.peg.1882 or 888832.3.peg.2673 or 888832.3.peg.439.
- 8-methyl-3-hydroxy-nonanoyl-ACP -> 8-methyl-trans-non-2-enoyl-ACP + H2O in the cytosol. 8-methyl-3-hydroxy-nonanoyl-ACP hydro-lyase, encoded by 888832.3.peg.2239.
- 8-methyl-trans-non-2-enoyl-ACP + H+ + NADH -> 8-methyl-nonanoyl-ACP + NAD+ in the cytosol. 8-methyl-trans-non-2-enoyl-ACPNAD+ oxidoreductase (A-specific), encoded by 888832.3.peg.1459.
- 8-methyl-nonanoyl-ACP + H+ + Malonyl-[acyl-carrier protein] -> 10-methyl-3-oxo-undecanoyl-ACP + acyl carrier protein + CO2 in the cytosol. 8-methyl-nonanoyl-ACPmalonyl-[acyl-carrier-protein] C-acyltransferase (decarboxylating), encoded by (888832.3.peg.1331 and 888832.3.peg.1891) or (888832.3.peg.1331 and 888832.3.peg.438) or (888832.3.peg.1331 and 888832.3.peg.834) or (888832.3.peg.1891 and 888832.3.peg.450) or (888832.3.peg.438 and 888832.3.peg.450) or (888832.3.peg.450 and 888832.3.peg.834).
- 10-methyl-3-oxo-undecanoyl-ACP + H+ + NADPH <-> 10-methyl-3-hydroxy-undecanoyl-ACP + NADP+ in the cytosol. 10-methyl-3-oxo-undecanoyl-ACPNADP+ oxidoreductase, encoded by 888832.3.peg.1882 or 888832.3.peg.2673 or 888832.3.peg.439.
- 10-methyl-3-hydroxy-undecanoyl-ACP -> 10-methyl-trans-undec-2-enoyl-ACP + H2O in the cytosol. 10-methyl-3-hydroxy-undecanoyl-ACP hydro-lyase, encoded by 888832.3.peg.2239.
- 10-methyl-trans-undec-2-enoyl-ACP + H+ + NADH -> 10-methyl-undecanoyl-ACP + NAD+ in the cytosol. 10-methyl-trans-undec-2-enoyl-ACPNAD+ oxidoreductase (A-specific), encoded by 888832.3.peg.1459.
- 10-methyl-undecanoyl-ACP + H+ + Malonyl-[acyl-carrier protein] -> 12-methyl-3-oxo-tridecanoyl-ACP + acyl carrier protein + CO2 in the cytosol. 10-methyl-undecanoyl-ACPmalonyl-[acyl-carrier-protein] C-acyltransferase (decarboxylating), encoded by (888832.3.peg.1331 and 888832.3.peg.1891) or (888832.3.peg.1331 and 888832.3.peg.438) or (888832.3.peg.1331 and 888832.3.peg.834) or (888832.3.peg.1891 and 888832.3.peg.450) or (888832.3.peg.438 and 888832.3.peg.450) or (888832.3.peg.450 and 888832.3.peg.834).
- 12-methyl-3-oxo-tridecanoyl-ACP + H+ + NADPH <-> 12-methyl-3-hydroxy-tridecanoyl-ACP + NADP+ in the cytosol. 12-methyl-3-oxo-tridecanoyl-ACPNADP+ oxidoreductase, encoded by 888832.3.peg.1882 or 888832.3.peg.2673 or 888832.3.peg.439.
- 12-methyl-3-hydroxy-tridecanoyl-ACP -> 12-methyl-trans-tridec-2-enoyl-ACP + H2O in the cytosol. 12-methyl-3-hydroxy-tridecanoyl-ACP hydro-lyase, encoded by 888832.3.peg.2239.
- 12-methyl-trans-tridec-2-enoyl-ACP + H+ + NADH -> 12-methyl-tridecanoyl-ACP + NAD+ in the cytosol. 12-methyl-trans-tridec-2-enoyl-ACPNAD+ oxidoreductase (A-specific), encoded by 888832.3.peg.1459.
- 12-methyl-tridecanoyl-ACP + H+ + Malonyl-[acyl-carrier protein] -> 14-methyl-3-oxo-pentadecanoyl-ACP + acyl carrier protein + CO2 in the cytosol. 12-methyl-tridecanoyl-ACPmalonyl-[acyl-carrier-protein] C-acyltransferase (decarboxylating), encoded by (888832.3.peg.1331 and 888832.3.peg.1891) or (888832.3.peg.1331 and 888832.3.peg.438) or (888832.3.peg.1331 and 888832.3.peg.834) or (888832.3.peg.1891 and 888832.3.peg.450) or (888832.3.peg.438 and 888832.3.peg.450) or (888832.3.peg.450 and 888832.3.peg.834).
- 14-methyl-3-oxo-pentadecanoyl-ACP + H+ + NADPH <-> 14-methyl-3-hydroxy-pentadecanoyl-ACP + NADP+ in the cytosol. 14-methyl-3-oxo-pentadecanoyl-ACPNADP+ oxidoreductase, encoded by 888832.3.peg.1882 or 888832.3.peg.2673 or 888832.3.peg.439.
- 14-methyl-3-hydroxy-pentadecanoyl-ACP -> 14-methyl-trans-pentadec-2-enoyl-ACP + H2O in the cytosol. 14-methyl-3-hydroxy-pentadecanoyl-ACP hydro-lyase, encoded by 888832.3.peg.2239.
- 14-methyl-trans-pentadec-2-enoyl-ACP + H+ + NADH -> 14-methyl-pentadecanoyl-ACP + NAD+ in the cytosol. 14-methyl-trans-pentadec-2-enoyl-ACPNAD+ oxidoreductase (A-specific), encoded by 888832.3.peg.1459.
- acyl carrier protein + ATP + laurate -> AMP + Dodecanoyl-ACP (n-C12:0ACP) + Diphosphate in the cytosol. acyl-[acyl-carrier-protein] synthetase  (n-C12:0) (EC 6.2.1.), no gene assigned.
- Dodecanoyl-ACP (n-C12:0ACP) + H+ + Malonyl-[acyl-carrier protein] -> 3-Oxotetradecanoyl-[acyl-carrier protein] + acyl carrier protein + CO2 in the cytosol. 3-oxoacyl-[acyl-carrier-protein] synthase (n-C14:0) (EC 2.3.1.86), encoded by (888832.3.peg.1331 and 888832.3.peg.1891) or (888832.3.peg.1331 and 888832.3.peg.438) or (888832.3.peg.1331 and 888832.3.peg.834) or 888832.3.peg.1883 or (888832.3.peg.1891 and 888832.3.peg.450) or (888832.3.peg.438 and 888832.3.peg.450) or (888832.3.peg.450 and 888832.3.peg.834).
- 3-Oxotetradecanoyl-[acyl-carrier protein] + H+ + NADPH <-> (R)-3-Hydroxytetradecanoyl-[acyl-carrier protein] + NADP+ in the cytosol. 3-oxoacyl-[acyl-carrier-protein] reductase (n-C14:0) (EC 1.1.1.100, 2.3.1.-, 2.3.1.85), encoded by 888832.3.peg.1882 or 888832.3.peg.2673 or 888832.3.peg.439.
- (R)-3-Hydroxytetradecanoyl-[acyl-carrier protein] -> H2O + trans-Tetradec-2-enoyl-[acyl-carrier protein] in the cytosol. 3-hydroxyacyl-[acyl-carrier-protein] dehydratase (n-C14:0) (EC 2.3.1.-, 2.3.1.85, 2.3.1.86), encoded by 888832.3.peg.2239.
- H+ + NADH + trans-Tetradec-2-enoyl-[acyl-carrier protein] -> Myristoyl-ACP (n-C14:0ACP) + NAD+ in the cytosol. enoyl-[acyl-carrier-protein] reductase (NADH) (n-C14:0) (EC 2.3.1.-), encoded by 888832.3.peg.1459.
- H+ + Malonyl-[acyl-carrier protein] + Myristoyl-ACP (n-C14:0ACP) -> 3-Oxohexadecanoyl-[acyl-carrier protein] + acyl carrier protein + CO2 in the cytosol. 3-oxoacyl-[acyl-carrier-protein] synthase (n-C16:0) (EC 2.3.1.86), encoded by (888832.3.peg.1331 and 888832.3.peg.1891) or (888832.3.peg.1331 and 888832.3.peg.438) or (888832.3.peg.1331 and 888832.3.peg.834) or 888832.3.peg.1883 or (888832.3.peg.1891 and 888832.3.peg.450) or (888832.3.peg.438 and 888832.3.peg.450) or (888832.3.peg.450 and 888832.3.peg.834).
- 3-Oxohexadecanoyl-[acyl-carrier protein] + H+ + NADPH <-> R-3-hydroxypalmitoyl-[acyl-carrier protein] + NADP+ in the cytosol. 3-oxoacyl-[acyl-carrier-protein] reductase (n-C16:0) (EC 1.1.1.100, 2.3.1.-, 2.3.1.85), encoded by 888832.3.peg.1882 or 888832.3.peg.2673 or 888832.3.peg.439.
- R-3-hydroxypalmitoyl-[acyl-carrier protein] -> H2O + trans-Hexadec-2-enoyl-[acyl-carrier protein] in the cytosol. 3-hydroxyacyl-[acyl-carrier-protein] dehydratase (n-C16:0) (EC 2.3.1.-, 2.3.1.85, 2.3.1.86), encoded by 888832.3.peg.2239.
- H+ + NADH + trans-Hexadec-2-enoyl-[acyl-carrier protein] -> NAD+ + Palmitoyl-ACP (n-C16:0ACP) in the cytosol. enoyl-[acyl-carrier-protein] reductase (NADH) (n-C16:0) (EC 1.3.1.9), encoded by 888832.3.peg.1459.
- H+ + Malonyl-[acyl-carrier protein] + Palmitoyl-ACP (n-C16:0ACP) -> 3-Oxooctadecanoyl-[acyl-carrier protein] + acyl carrier protein + CO2 in the cytosol. 3-oxoacyl-[acyl-carrier-protein] synthase (n-C18:0) (EC 2.3.1.41), encoded by (888832.3.peg.1331 and 888832.3.peg.1891) or (888832.3.peg.1331 and 888832.3.peg.438) or (888832.3.peg.1331 and 888832.3.peg.834) or (888832.3.peg.1891 and 888832.3.peg.450) or (888832.3.peg.438 and 888832.3.peg.450) or (888832.3.peg.450 and 888832.3.peg.834).
- 3-Oxooctadecanoyl-[acyl-carrier protein] + H+ + NADPH <-> (R)-3-Hydroxyoctadecanoyl-[acyl-carrier protein] + NADP+ in the cytosol. 3-oxoacyl-[acyl-carrier-protein] reductase (n-C18:0) (EC 1.1.1.100), encoded by 888832.3.peg.1882 or 888832.3.peg.2673 or 888832.3.peg.439.
- (R)-3-Hydroxyoctadecanoyl-[acyl-carrier protein] -> H2O + trans-octadec-2-enoyl-[acyl-carrier protein] in the cytosol. 3-hydroxyacyl-[acyl-carrier-protein] dehydratase (n-C18:0) (EC 2.3.1.-, 4.2.1.-, 4.2.1.61), encoded by 888832.3.peg.2239.
- H+ + NADH + trans-octadec-2-enoyl-[acyl-carrier protein] -> NAD+ + Octadecanoyl-ACP (n-C18:0ACP) in the cytosol. enoyl-[acyl-carrier-protein] reductase (NADH) (n-C18:0) (EC 1.3.1.9), encoded by 888832.3.peg.1459.
- 2 H+ + Malonyl-[acyl-carrier protein] + Myristoyl-ACP (n-C14:0ACP) + NADPH -> R-3-hydroxypalmitoyl-[acyl-carrier protein] + acyl carrier protein + CO2 + NADP+ in the cytosol. 3-hydroxy-palmetoyl-ACP synthesis, no gene assigned.
- 3-methylbutanoyl-ACP,isovaleryl-ACP + H+ + Malonyl-[acyl-carrier protein] -> 5-methyl-3-oxo-hexanoyl-ACP + acyl carrier protein + CO2 in the cytosol. 3-methylbutanoyl-ACPmalonyl-[acyl-carrier-protein] C-acyltransferase (decarboxylating), encoded by (888832.3.peg.1331 and 888832.3.peg.1891) or (888832.3.peg.1331 and 888832.3.peg.438) or (888832.3.peg.1331 and 888832.3.peg.834) or (888832.3.peg.1891 and 888832.3.peg.450) or (888832.3.peg.438 and 888832.3.peg.450) or (888832.3.peg.450 and 888832.3.peg.834).
- 5-methyl-3-oxo-hexanoyl-ACP + H+ + NADPH <-> 5-methyl-3-hydroxy-hexanoyl-ACP + NADP+ in the cytosol. 5-methyl-3-oxo-hexanoyl-ACPNADP+ oxidoreductase, encoded by 888832.3.peg.1882 or 888832.3.peg.2673 or 888832.3.peg.439.
- 5-methyl-3-hydroxy-hexanoyl-ACP -> 5-methyl-trans-hex-2-enoyl-ACP + H2O in the cytosol. 5-methyl-3-hydroxy-hexanoyl-ACP hydro-lyase, encoded by 888832.3.peg.2239.
- 5-methyl-trans-hex-2-enoyl-ACP + H+ + NADH -> 5-methyl-hexanoyl-ACP + NAD+ in the cytosol. 5-methyl-trans-hex-2-enoyl-ACPNAD+ oxidoreductase (A-specific), encoded by 888832.3.peg.1459.
- 5-methyl-hexanoyl-ACP + H+ + Malonyl-[acyl-carrier protein] -> 7-methyl-3-oxo-octanoyl-ACP + acyl carrier protein + CO2 in the cytosol. 5-methyl-hexanoyl-ACPmalonyl-[acyl-carrier-protein] C-acyltransferase (decarboxylating), encoded by (888832.3.peg.1331 and 888832.3.peg.1891) or (888832.3.peg.1331 and 888832.3.peg.438) or (888832.3.peg.1331 and 888832.3.peg.834) or (888832.3.peg.1891 and 888832.3.peg.450) or (888832.3.peg.438 and 888832.3.peg.450) or (888832.3.peg.450 and 888832.3.peg.834).
- 7-methyl-3-oxo-octanoyl-ACP + H+ + NADPH <-> 7-methyl-3-hydroxy-octanoyl-ACP + NADP+ in the cytosol. 7-methyl-3-oxo-octanoyl-ACPNADP+ oxidoreductase, encoded by 888832.3.peg.1882 or 888832.3.peg.2673 or 888832.3.peg.439.
- 7-methyl-3-hydroxy-octanoyl-ACP -> 7-methyl-trans-oct-2-enoyl-ACP + H2O in the cytosol. 7-methyl-3-hydroxy-octanoyl-ACP hydro-lyase, encoded by 888832.3.peg.2239.
- 7-methyl-trans-oct-2-enoyl-ACP + H+ + NADH -> 7-methyl-octanoyl-ACP + NAD+ in the cytosol. 7-methyl-trans-oct-2-enoyl-ACPNAD+ oxidoreductase (A-specific), encoded by 888832.3.peg.1459.
- 7-methyl-octanoyl-ACP + H+ + Malonyl-[acyl-carrier protein] -> 9-methyl-3-oxo-decanoyl-ACP + acyl carrier protein + CO2 in the cytosol. 7-methyl-octanoyl-ACPmalonyl-[acyl-carrier-protein] C-acyltransferase (decarboxylating), encoded by (888832.3.peg.1331 and 888832.3.peg.1891) or (888832.3.peg.1331 and 888832.3.peg.438) or (888832.3.peg.1331 and 888832.3.peg.834) or (888832.3.peg.1891 and 888832.3.peg.450) or (888832.3.peg.438 and 888832.3.peg.450) or (888832.3.peg.450 and 888832.3.peg.834).
- 9-methyl-3-oxo-decanoyl-ACP + H+ + NADPH <-> 9-methyl-3-hydroxy-decanoyl-ACP + NADP+ in the cytosol. 9-methyl-3-oxo-decanoyl-ACPNADP+ oxidoreductase, encoded by 888832.3.peg.1882 or 888832.3.peg.2673 or 888832.3.peg.439.
- 9-methyl-3-hydroxy-decanoyl-ACP -> 9-methyl-trans-dec-2-enoyl-ACP + H2O in the cytosol. 9-methyl-3-hydroxy-decanoyl-ACP hydro-lyase, encoded by 888832.3.peg.2239.
- 9-methyl-trans-dec-2-enoyl-ACP + H+ + NADH -> 9-methyl-decanoyl-ACP + NAD+ in the cytosol. 9-methyl-trans-dec-2-enoyl-ACPNAD+ oxidoreductase (A-specific), encoded by 888832.3.peg.1459.
- 9-methyl-decanoyl-ACP + H+ + Malonyl-[acyl-carrier protein] -> 11-methyl-3-oxo-dodecanoyl-ACP + acyl carrier protein + CO2 in the cytosol. 9-methyl-decanoyl-ACPmalonyl-[acyl-carrier-protein] C-acyltransferase (decarboxylating), encoded by (888832.3.peg.1331 and 888832.3.peg.1891) or (888832.3.peg.1331 and 888832.3.peg.438) or (888832.3.peg.1331 and 888832.3.peg.834) or (888832.3.peg.1891 and 888832.3.peg.450) or (888832.3.peg.438 and 888832.3.peg.450) or (888832.3.peg.450 and 888832.3.peg.834).
- 11-methyl-3-oxo-dodecanoyl-ACP + H+ + NADPH <-> 11-methyl-3-hydroxy-dodecanoyl-ACP + NADP+ in the cytosol. 11-methyl-3-oxo-dodecanoyl-ACPNADP+ oxidoreductase, encoded by 888832.3.peg.1882 or 888832.3.peg.2673 or 888832.3.peg.439.
- 11-methyl-3-hydroxy-dodecanoyl-ACP -> 11-methyl-trans-dodec-2-enoyl-ACP + H2O in the cytosol. 11-methyl-3-hydroxy-dodecanoyl-ACP hydro-lyase, encoded by 888832.3.peg.2239.
- 11-methyl-trans-dodec-2-enoyl-ACP + H+ + NADH -> 11-methyl-dodecanoyl-ACP + NAD+ in the cytosol. 11-methyl-trans-dodec-2-enoyl-ACPNAD+ oxidoreductase (A-specific), encoded by 888832.3.peg.1459.
- 11-methyl-dodecanoyl-ACP + H+ + Malonyl-[acyl-carrier protein] -> 13-methyl-3-oxo-tetra-decanoyl-ACP + acyl carrier protein + CO2 in the cytosol. 11-methyl-dodecanoyl-ACPmalonyl-[acyl-carrier-protein] C-acyltransferase (decarboxylating), encoded by (888832.3.peg.1331 and 888832.3.peg.1891) or (888832.3.peg.1331 and 888832.3.peg.438) or (888832.3.peg.1331 and 888832.3.peg.834) or (888832.3.peg.1891 and 888832.3.peg.450) or (888832.3.peg.438 and 888832.3.peg.450) or (888832.3.peg.450 and 888832.3.peg.834).
- 13-methyl-3-oxo-tetra-decanoyl-ACP + H+ + NADPH <-> 13-methyl-3-hydroxy-tetra-decanoyl-ACP + NADP+ in the cytosol. 13-methyl-3-oxo-tetra-decanoyl-ACPNADP+ oxidoreductase, encoded by 888832.3.peg.1882 or 888832.3.peg.2673 or 888832.3.peg.439.
- 13-methyl-3-hydroxy-tetra-decanoyl-ACP -> 13-methyl-trans-tetra-dec-2-enoyl-ACP + H2O in the cytosol. 13-methyl-3-hydroxy-tetra-decanoyl-ACP hydro-lyase, encoded by 888832.3.peg.2239.
- 13-methyl-trans-tetra-dec-2-enoyl-ACP + H+ + NADH -> 13-methyl-tetra-decanoyl-ACP + NAD+ in the cytosol. 13-methyl-trans-tetra-dec-2-enoyl-ACPNAD+ oxidoreductase (A-specific), encoded by 888832.3.peg.1459.
- 13-methyl-tetra-decanoyl-ACP + H+ + Malonyl-[acyl-carrier protein] -> 15-methyl-3-oxo-hexa-decanoyl-ACP + acyl carrier protein + CO2 in the cytosol. 13-methyl-tetra-decanoyl-ACPmalonyl-[acyl-carrier-protein] C-acyltransferase (decarboxylating), encoded by (888832.3.peg.1331 and 888832.3.peg.1891) or (888832.3.peg.1331 and 888832.3.peg.438) or (888832.3.peg.1331 and 888832.3.peg.834) or (888832.3.peg.1891 and 888832.3.peg.450) or (888832.3.peg.438 and 888832.3.peg.450) or (888832.3.peg.450 and 888832.3.peg.834).
- 15-methyl-3-oxo-hexa-decanoyl-ACP + H+ + NADPH <-> 15-methyl-3-hydroxy-hexa-decanoyl-ACP + NADP+ in the cytosol. 15-methyl-3-oxo-hexa-decanoyl-ACPNADP+ oxidoreductase, encoded by 888832.3.peg.1882 or 888832.3.peg.2673 or 888832.3.peg.439.
- 15-methyl-3-hydroxy-hexa-decanoyl-ACP -> 15-methyl-trans-hexa-dec-2-enoyl-ACP + H2O in the cytosol. 15-methyl-3-hydroxy-hexa-decanoyl-ACP hydro-lyase, encoded by 888832.3.peg.2239.
- 15-methyl-trans-hexa-dec-2-enoyl-ACP + H+ + NADH -> 15-methyl-hexa-decanoyl-ACP + NAD+ in the cytosol. 15-methyl-trans-hexa-dec-2-enoyl-ACPNAD+ oxidoreductase (A-specific), encoded by 888832.3.peg.1459.
- 2-methylbutanoyl-ACP,2-methylbutyryl-ACP + H+ + Malonyl-[acyl-carrier protein] -> 4-methyl-3-oxo-hexanoyl-ACP + acyl carrier protein + CO2 in the cytosol. 4-methyl-3-oxo-hexanoyl-ACPmalonyl-[acyl-carrier-protein] C-acyltransferase (decarboxylating), encoded by (888832.3.peg.1331 and 888832.3.peg.1891) or (888832.3.peg.1331 and 888832.3.peg.438) or (888832.3.peg.1331 and 888832.3.peg.834) or (888832.3.peg.1891 and 888832.3.peg.450) or (888832.3.peg.438 and 888832.3.peg.450) or (888832.3.peg.450 and 888832.3.peg.834).
- 4-methyl-3-oxo-hexanoyl-ACP + H+ + NADPH <-> 4-methyl-3-hydroxy-hexanoyl-ACP + NADP+ in the cytosol. 4-methyl-3-oxo-hexanoyl-ACPNADP+ oxidoreductase, encoded by 888832.3.peg.1882 or 888832.3.peg.2673 or 888832.3.peg.439.
- 4-methyl-3-hydroxy-hexanoyl-ACP -> 4-methyl-trans-hex-2-enoyl-ACP + H2O in the cytosol. 4-methyl-3-hydroxy-hexanoyl-ACP hydro-lyase, encoded by 888832.3.peg.2239.
- 4-methyl-trans-hex-2-enoyl-ACP + H+ + NADH -> 4-methyl-hexanoyl-ACP + NAD+ in the cytosol. 4-methyl-trans-hex-2-enoyl-ACPNAD+ oxidoreductase (A-specific), encoded by 888832.3.peg.1459.
- 4-methyl-hexanoyl-ACP + H+ + Malonyl-[acyl-carrier protein] -> 6-methyl-3-oxo-octanoyl-ACP + acyl carrier protein + CO2 in the cytosol. 4-methyl-hexanoyl-ACPmalonyl-[acyl-carrier-protein] C-acyltransferase (decarboxylating), encoded by (888832.3.peg.1331 and 888832.3.peg.1891) or (888832.3.peg.1331 and 888832.3.peg.438) or (888832.3.peg.1331 and 888832.3.peg.834) or (888832.3.peg.1891 and 888832.3.peg.450) or (888832.3.peg.438 and 888832.3.peg.450) or (888832.3.peg.450 and 888832.3.peg.834).
- 6-methyl-3-oxo-octanoyl-ACP + H+ + NADPH <-> 6-methyl-3-hydroxy-octanoyl-ACP + NADP+ in the cytosol. 6-methyl-3-oxo-octanoyl-ACPNADP+ oxidoreductase, encoded by 888832.3.peg.1882 or 888832.3.peg.2673 or 888832.3.peg.439.
- 6-methyl-3-hydroxy-octanoyl-ACP -> 6-methyl-trans-oct-2-enoyl-ACP + H2O in the cytosol. 6-methyl-3-hydroxy-octanoyl-ACP hydro-lyase, encoded by 888832.3.peg.2239.
- 6-methyl-trans-oct-2-enoyl-ACP + H+ + NADH -> 6-methyl-octanoyl-ACP + NAD+ in the cytosol. 6-methyl-trans-oct-2-enoyl-ACPNAD+ oxidoreductase (A-specific), encoded by 888832.3.peg.1459.
- 6-methyl-octanoyl-ACP + H+ + Malonyl-[acyl-carrier protein] -> 8-methyl-3-oxo-decanoyl-ACP + acyl carrier protein + CO2 in the cytosol. 6-methyl-octanoyl-ACPmalonyl-[acyl-carrier-protein] C-acyltransferase (decarboxylating), encoded by (888832.3.peg.1331 and 888832.3.peg.1891) or (888832.3.peg.1331 and 888832.3.peg.438) or (888832.3.peg.1331 and 888832.3.peg.834) or (888832.3.peg.1891 and 888832.3.peg.450) or (888832.3.peg.438 and 888832.3.peg.450) or (888832.3.peg.450 and 888832.3.peg.834).
- 8-methyl-3-oxo-decanoyl-ACP + H+ + NADPH <-> 8-methyl-3-hydroxy-decanoyl-ACP + NADP+ in the cytosol. 8-methyl-3-oxo-decanoyl-ACPNADP+ oxidoreductase, encoded by 888832.3.peg.1882 or 888832.3.peg.2673 or 888832.3.peg.439.
- 8-methyl-3-hydroxy-decanoyl-ACP -> 8-methyl-trans-dec-2-enoyl-ACP + H2O in the cytosol. 8-methyl-3-hydroxy-decanoyl-ACP hydro-lyase, encoded by 888832.3.peg.2239.
- 8-methyl-trans-dec-2-enoyl-ACP + H+ + NADH -> 8-methyl-decanoyl-ACP + NAD+ in the cytosol. 8-methyl-trans-dec-2-enoyl-ACPNAD+ oxidoreductase (A-specific), encoded by 888832.3.peg.1459.
- 8-methyl-decanoyl-ACP + H+ + Malonyl-[acyl-carrier protein] -> 10-methyl-3-oxo-dodecanoyl-ACP + acyl carrier protein + CO2 in the cytosol. 8-methyl-decanoyl-ACPmalonyl-[acyl-carrier-protein] C-acyltransferase (decarboxylating), encoded by (888832.3.peg.1331 and 888832.3.peg.1891) or (888832.3.peg.1331 and 888832.3.peg.438) or (888832.3.peg.1331 and 888832.3.peg.834) or (888832.3.peg.1891 and 888832.3.peg.450) or (888832.3.peg.438 and 888832.3.peg.450) or (888832.3.peg.450 and 888832.3.peg.834).
- 10-methyl-3-oxo-dodecanoyl-ACP + H+ + NADPH <-> 10-methyl-3-hydroxy-dodecanoyl-ACP + NADP+ in the cytosol. 10-methyl-3-oxo-dodecanoyl-ACPNADP+ oxidoreductase, encoded by 888832.3.peg.1882 or 888832.3.peg.2673 or 888832.3.peg.439.
- 10-methyl-3-hydroxy-dodecanoyl-ACP -> 10-methyl-trans-dodec-2-enoyl-ACP + H2O in the cytosol. 10-methyl-3-hydroxy-dodecanoyl-ACP hydro-lyase, encoded by 888832.3.peg.2239.
- 10-methyl-trans-dodec-2-enoyl-ACP + H+ + NADH -> 10-methyl-dodecanoyl-ACP + NAD+ in the cytosol. 10-methyl-trans-dodec-2-enoyl-ACPNAD+ oxidoreductase (A-specific), encoded by 888832.3.peg.1459.
- 10-methyl-dodecanoyl-ACP + H+ + Malonyl-[acyl-carrier protein] -> 12-methyl-3-oxo-tetra-decanoyl-ACP + acyl carrier protein + CO2 in the cytosol. 10-methyl-dodecanoyl-ACPmalonyl-[acyl-carrier-protein] C-acyltransferase (decarboxylating), encoded by (888832.3.peg.1331 and 888832.3.peg.1891) or (888832.3.peg.1331 and 888832.3.peg.438) or (888832.3.peg.1331 and 888832.3.peg.834) or (888832.3.peg.1891 and 888832.3.peg.450) or (888832.3.peg.438 and 888832.3.peg.450) or (888832.3.peg.450 and 888832.3.peg.834).
- 12-methyl-3-oxo-tetra-decanoyl-ACP + H+ + NADPH <-> 12-methyl-3-hydroxy-tetra-decanoyl-ACP + NADP+ in the cytosol. 12-methyl-3-oxo-tetra-decanoyl-ACPNADP+ oxidoreductase, encoded by 888832.3.peg.1882 or 888832.3.peg.2673 or 888832.3.peg.439.
- 12-methyl-3-hydroxy-tetra-decanoyl-ACP -> 12-methyl-trans-tetra-dec-2-enoyl-ACP + H2O in the cytosol. 12-methyl-3-hydroxy-tetra-decanoyl-ACP hydro-lyase, encoded by 888832.3.peg.2239.
- 12-methyl-trans-tetra-dec-2-enoyl-ACP + H+ + NADH -> 12-methyl-tetra-decanoyl-ACP + NAD+ in the cytosol. 12-methyl-trans-tetra-dec-2-enoyl-ACPNAD+ oxidoreductase (A-specific), encoded by 888832.3.peg.1459.
- 12-methyl-tetra-decanoyl-ACP + H+ + Malonyl-[acyl-carrier protein] -> 14-methyl-3-oxo-hexa-decanoyl-ACP + acyl carrier protein + CO2 in the cytosol. 12-methyl-tetra-decanoyl-ACPmalonyl-[acyl-carrier-protein] C-acyltransferase (decarboxylating), encoded by (888832.3.peg.1331 and 888832.3.peg.1891) or (888832.3.peg.1331 and 888832.3.peg.438) or (888832.3.peg.1331 and 888832.3.peg.834) or (888832.3.peg.1891 and 888832.3.peg.450) or (888832.3.peg.438 and 888832.3.peg.450) or (888832.3.peg.450 and 888832.3.peg.834).
- 14-methyl-3-oxo-hexa-decanoyl-ACP + H+ + NADPH <-> 14-methyl-3-hydroxy-hexa-decanoyl-ACP + NADP+ in the cytosol. 14-methyl-3-oxo-hexa-decanoyl-ACPNADP+ oxidoreductase, encoded by 888832.3.peg.1882 or 888832.3.peg.2673 or 888832.3.peg.439.
- 14-methyl-3-hydroxy-hexa-decanoyl-ACP -> 14-methyl-trans-hexa-dec-2-enoyl-ACP + H2O in the cytosol. 14-methyl-3-hydroxy-hexa-decanoyl-ACP hydro-lyase, encoded by 888832.3.peg.2239.
- 14-methyl-trans-hexa-dec-2-enoyl-ACP + H+ + NADH -> 14-methyl-hexa-decanoyl-ACP + NAD+ in the cytosol. 14-methyl-trans-hexa-dec-2-enoyl-ACPNAD+ oxidoreductase (A-specific), encoded by 888832.3.peg.1459.
- ATP + CoA + tetradecanoate (n-C14:0) <-> AMP + Diphosphate + Tetradecanoyl-CoA (n-C14:0CoA) in the cytosol. fatty-acid--CoA ligase (tetradecanoate), encoded by (888832.3.peg.1903 and 888832.3.peg.1904) or (888832.3.peg.2428 and 888832.3.peg.2429) or 888832.3.peg.500.
- ATP + CoA + Hexadecanoate (n-C16:0) <-> AMP + Palmitoyl-CoA (n-C16:0CoA) + Diphosphate in the cytosol. fatty-acid--CoA ligase (hexadecanoate) (EC 6.2.1.3), encoded by (888832.3.peg.1903 and 888832.3.peg.1904) or (888832.3.peg.2428 and 888832.3.peg.2429) or 888832.3.peg.500.
- ATP + CoA + Hexadecenoate (n-C16:1) <-> AMP + Hexadecenoyl-CoA (n-C16:1CoA) + Diphosphate in the cytosol. Fatty-Acid- Coenzyme A Ligase (Hexadecenoate), encoded by (888832.3.peg.1903 and 888832.3.peg.1904) or (888832.3.peg.2428 and 888832.3.peg.2429) or 888832.3.peg.500.
- ATP + CoA + octadecanoate (n-C18:0) <-> AMP + Diphosphate + Stearoyl-CoA (n-C18:0CoA) in the cytosol. fatty-acid--CoA ligase (octadecanoate) (EC 6.2.1.3), encoded by (888832.3.peg.1903 and 888832.3.peg.1904) or (888832.3.peg.2428 and 888832.3.peg.2429) or 888832.3.peg.500.
- ATP + CoA + octadecenoate (n-C18:1) <-> AMP + Octadecenoyl-CoA (n-C18:1CoA) + Diphosphate in the cytosol. fatty-acid--CoA ligase (octadecenoate), encoded by (888832.3.peg.1903 and 888832.3.peg.1904) or (888832.3.peg.2428 and 888832.3.peg.2429) or 888832.3.peg.500.
- ATP + CoA + Fatty acid (Anteiso-C15:0) <-> fa4coa,Anteiso-C15:0 CoA Anteisopentadecanoyl-CoA + AMP + Diphosphate in the cytosol. fatty-acid--CoA ligase (ANTEISO15), encoded by (888832.3.peg.1903 and 888832.3.peg.1904) or (888832.3.peg.2428 and 888832.3.peg.2429) or 888832.3.peg.500.
- ATP + CoA + Fatty acid (Anteiso-C17:0) <-> fa12coa,Anteiso-C17:0 CoA Anteisoheptadecanoyl-CoA + AMP + Diphosphate in the cytosol. fatty-acid--CoA ligase (ANTEISO17), encoded by (888832.3.peg.1903 and 888832.3.peg.1904) or (888832.3.peg.2428 and 888832.3.peg.2429) or 888832.3.peg.500.
- ATP + CoA + Fatty acid (Iso-C14:0) <-> AMP + fa1coa,Iso-C14:0 CoA Isotetradecanoyl-CoA + Diphosphate in the cytosol. fatty-acid--CoA ligase (ISO14), encoded by (888832.3.peg.1903 and 888832.3.peg.1904) or (888832.3.peg.2428 and 888832.3.peg.2429) or 888832.3.peg.500.
- ATP + CoA + Fatty acid (Iso-C15:0) <-> AMP + fa3coa,Iso-C15:0 CoA Isopentadecanoyl-CoA + Diphosphate in the cytosol. fatty-acid--CoA ligase (ISO15), encoded by (888832.3.peg.1903 and 888832.3.peg.1904) or (888832.3.peg.2428 and 888832.3.peg.2429) or 888832.3.peg.500.
- ATP + CoA + Fatty acid (iso-C16:0) <-> AMP + fa6coa,Iso-C16:0 CoA Isohexadecanoyl-CoA + Diphosphate in the cytosol. fatty-acid--CoA ligase (ISO16), encoded by (888832.3.peg.1903 and 888832.3.peg.1904) or (888832.3.peg.2428 and 888832.3.peg.2429) or 888832.3.peg.500.
- ATP + CoA + Fatty acid (Iso-C17:0) <-> AMP + fa11coa, Iso-C17:0 CoA Isoheptadecanoyl-CoA + Diphosphate in the cytosol. fatty-acid--CoA ligase (ISO17), encoded by (888832.3.peg.1903 and 888832.3.peg.1904) or (888832.3.peg.2428 and 888832.3.peg.2429) or 888832.3.peg.500.
- Acetyl-ACP + H+ + Malonyl-[acyl-carrier protein] -> acyl carrier protein + Acetoacetyl-ACP + CO2 in the cytosol. beta-ketoacyl-ACP synthase (EC 2.3.1.-, 2.3.1.179, 2.3.1.180), encoded by (888832.3.peg.1331 and 888832.3.peg.1891) or (888832.3.peg.1331 and 888832.3.peg.438) or (888832.3.peg.1331 and 888832.3.peg.834) or 888832.3.peg.1883 or (888832.3.peg.1891 and 888832.3.peg.450) or (888832.3.peg.438 and 888832.3.peg.450) or (888832.3.peg.450 and 888832.3.peg.834).
- Acetoacetyl-ACP + H+ + NADPH <-> (3R)-3-Hydroxyacyl-[acyl-carrier protein] + NADP+ in the cytosol. 3-oxoacyl-[acyl-carrier-protein] reductase (n-C4:0) (EC 1.1.1.100), encoded by 888832.3.peg.1882 or 888832.3.peg.2673 or 888832.3.peg.439.
- (3R)-3-Hydroxyacyl-[acyl-carrier protein] -> But-2-enoyl-[acyl-carrier protein] + H2O in the cytosol. 3-hydroxyacyl-[acyl-carrier-protein] dehydratase (n-C4:0) (EC 4.2.1.58), encoded by 888832.3.peg.2239.
- But-2-enoyl-[acyl-carrier protein] + H+ + NADH -> Butyryl-ACP (n-C4:0ACP) + NAD+ in the cytosol. enoyl-[acyl-carrier-protein] reductase (NADH) (n-C4:0) (EC 2.3.1.-), encoded by 888832.3.peg.1459.
- Butyryl-ACP (n-C4:0ACP) + H+ + Malonyl-[acyl-carrier protein] -> 3-Oxohexanoyl-[acyl-carrier protein] + acyl carrier protein + CO2 in the cytosol. 3-oxoacyl-[acyl-carrier-protein] synthase (n-C6:0) (EC 2.3.1.86), encoded by (888832.3.peg.1331 and 888832.3.peg.1891) or (888832.3.peg.1331 and 888832.3.peg.438) or (888832.3.peg.1331 and 888832.3.peg.834) or 888832.3.peg.1883 or (888832.3.peg.1891 and 888832.3.peg.450) or (888832.3.peg.438 and 888832.3.peg.450) or (888832.3.peg.450 and 888832.3.peg.834).
- 3-Oxohexanoyl-[acyl-carrier protein] + H+ + NADPH <-> (R)-3-Hydroxyhexanoyl-[acyl-carrier protein] + NADP+ in the cytosol. 3-oxoacyl-[acyl-carrier-protein] reductase (n-C6:0) (EC 1.1.1.100, 2.3.1.-, 2.3.1.85), encoded by 888832.3.peg.1882 or 888832.3.peg.2673 or 888832.3.peg.439.
- (R)-3-Hydroxyhexanoyl-[acyl-carrier protein] -> H2O + trans-Hex-2-enoyl-[acyl-carrier protein] in the cytosol. 3-hydroxyacyl-[acyl-carrier-protein] dehydratase (n-C6:0) (EC 2.3.1.-, 2.3.1.85, 2.3.1.86), encoded by 888832.3.peg.2239.
- H+ + NADH + trans-Hex-2-enoyl-[acyl-carrier protein] -> Hexanoyl-ACP (n-C6:0ACP) + NAD+ in the cytosol. enoyl-[acyl-carrier-protein] reductase (NADH) (n-C6:0) (EC 2.3.1.-), encoded by 888832.3.peg.1459.
- H+ + Hexanoyl-ACP (n-C6:0ACP) + Malonyl-[acyl-carrier protein] -> 3-Oxooctanoyl-[acyl-carrier protein] + acyl carrier protein + CO2 in the cytosol. 3-oxoacyl-[acyl-carrier-protein] synthase (n-C8:0) (EC 2.3.1.86), encoded by (888832.3.peg.1331 and 888832.3.peg.1891) or (888832.3.peg.1331 and 888832.3.peg.438) or (888832.3.peg.1331 and 888832.3.peg.834) or 888832.3.peg.1883 or (888832.3.peg.1891 and 888832.3.peg.450) or (888832.3.peg.438 and 888832.3.peg.450) or (888832.3.peg.450 and 888832.3.peg.834).
- 3-Oxooctanoyl-[acyl-carrier protein] + H+ + NADPH <-> (R)-3-Hydroxyoctanoyl-[acyl-carrier protein] + NADP+ in the cytosol. 3-oxoacyl-[acyl-carrier-protein] reductase (n-C8:0) (EC 1.1.1.100, 2.3.1.-, 2.3.1.85), encoded by 888832.3.peg.1882 or 888832.3.peg.2673 or 888832.3.peg.439.
- (R)-3-Hydroxyoctanoyl-[acyl-carrier protein] -> H2O + trans-Oct-2-enoyl-[acyl-carrier protein] in the cytosol. 3-hydroxyacyl-[acyl-carrier-protein] dehydratase (n-C8:0) (EC 2.3.1.-, 2.3.1.85, 2.3.1.86), encoded by 888832.3.peg.2239.
- H+ + NADH + trans-Oct-2-enoyl-[acyl-carrier protein] -> NAD+ + Octanoyl-ACP (n-C8:0ACP) in the cytosol. enoyl-[acyl-carrier-protein] reductase (NADH) (n-C8:0) (EC 2.3.1.-), encoded by 888832.3.peg.1459.
- H+ + Malonyl-[acyl-carrier protein] + Octanoyl-ACP (n-C8:0ACP) -> 3-Oxodecanoyl-[acyl-carrier protein] + acyl carrier protein + CO2 in the cytosol. 3-oxoacyl-[acyl-carrier-protein] synthase (n-C10:0) (EC 2.3.1.86), encoded by (888832.3.peg.1331 and 888832.3.peg.1891) or (888832.3.peg.1331 and 888832.3.peg.438) or (888832.3.peg.1331 and 888832.3.peg.834) or 888832.3.peg.1883 or (888832.3.peg.1891 and 888832.3.peg.450) or (888832.3.peg.438 and 888832.3.peg.450) or (888832.3.peg.450 and 888832.3.peg.834).
- 3-Oxodecanoyl-[acyl-carrier protein] + H+ + NADPH <-> (R)-3-Hydroxydecanoyl-[acyl-carrier protein] + NADP+ in the cytosol. 3-oxoacyl-[acyl-carrier-protein] reductase (n-C10:0) (EC 1.1.1.100, 2.3.1.-, 2.3.1.85), encoded by 888832.3.peg.1882 or 888832.3.peg.2673 or 888832.3.peg.439.
- (R)-3-Hydroxydecanoyl-[acyl-carrier protein] -> H2O + trans-Dec-2-enoyl-[acyl-carrier protein] in the cytosol. 3-hydroxyacyl-[acyl-carrier-protein] dehydratase (n-C10:0) (EC 2.3.1.-, 2.3.1.85, 2.3.1.86), encoded by 888832.3.peg.2239.
- H+ + NADH + trans-Dec-2-enoyl-[acyl-carrier protein] -> Decanoyl-ACP (n-C10:0ACP) + NAD+ in the cytosol. enoyl-[acyl-carrier-protein] reductase (NADH) (n-C10:0) (EC 2.3.1.-), encoded by 888832.3.peg.1459.
- Decanoyl-ACP (n-C10:0ACP) + H+ + Malonyl-[acyl-carrier protein] -> 3-Oxododecanoyl-[acyl-carrier protein] + acyl carrier protein + CO2 in the cytosol. 3-oxoacyl-[acyl-carrier-protein] synthase (n-C12:0) (EC 2.3.1.86), encoded by (888832.3.peg.1331 and 888832.3.peg.1891) or (888832.3.peg.1331 and 888832.3.peg.438) or (888832.3.peg.1331 and 888832.3.peg.834) or 888832.3.peg.1883 or (888832.3.peg.1891 and 888832.3.peg.450) or (888832.3.peg.438 and 888832.3.peg.450) or (888832.3.peg.450 and 888832.3.peg.834).
- 3-Oxododecanoyl-[acyl-carrier protein] + H+ + NADPH <-> (R)-3-Hydroxydodecanoyl-[acyl-carrier protein] + NADP+ in the cytosol. 3-oxoacyl-[acyl-carrier-protein] reductase (n-C12:0) (EC 1.1.1.100, 2.3.1.-, 2.3.1.85), encoded by 888832.3.peg.1882 or 888832.3.peg.2673 or 888832.3.peg.439.
- (R)-3-Hydroxydodecanoyl-[acyl-carrier protein] -> H2O + trans-Dodec-2-enoyl-[acyl-carrier protein] in the cytosol. 3-hydroxyacyl-[acyl-carrier-protein] dehydratase (n-C12:0) (EC 2.3.1.-, 2.3.1.85, 2.3.1.86), encoded by 888832.3.peg.2239.
- H+ + NADH + trans-Dodec-2-enoyl-[acyl-carrier protein] -> Dodecanoyl-ACP (n-C12:0ACP) + NAD+ in the cytosol. enoyl-[acyl-carrier-protein] reductase (NADH) (n-C12:0) (EC 2.3.1.-), encoded by 888832.3.peg.1459.